1777880.0 (lanl/friendlyNets): One carbon pool by folate
Organism: Streptococcus sp. DD12
9 reactions and 7 genes.
The model file names no subsystems; reactions are grouped by the subsystem or pathway that their identifiers have in BiGG, VMH, KEGG or MetaCyc, so a group may be only a fragment of its pathway.

- NADP + 5-Methyltetrahydrofolate ⇌ NADPH + 5-10-Methylenetetrahydrofolate + H+ in the cytosol. 5-methyltetrahydrofolate:NADP+ oxidoreductase (EC 1.5.1.20), encoded by WP_066915337.1.
- NADP + 5-10-Methylenetetrahydrofolate ⇌ 5-10-Methenyltetrahydrofolate + NADPH in the cytosol. 5,10-methylenetetrahydrofolate:NADP+ oxidoreductase (EC 1.5.1.5), encoded by WP_066916661.1.
- H2O + 5-10-Methenyltetrahydrofolate ⇌ H+ + 10-Formyltetrahydrofolate in the cytosol. 5,10-Methenyltetrahydrofolate 5-hydrolase(decyclizing) (EC 3.5.4.9), encoded by WP_066916661.1.
- N-Formyl-GAR + 2 H+ + Tetrahydrofolate ⇌ GAR + H2O + 5-10-Methenyltetrahydrofolate in the cytosol. rxn03005 (EC 2.1.2.2), encoded by WP_231853458.1.
- H2O + 5-10-Methenyltetrahydrofolate ⇌ H+ + 5-Formyltetrahydrofolate in the cytosol. S-Aminomethyldihydrolipoylprotein:(6S)-tetrahydrofolate aminomethyltransferase (ammonia-forming) (EC 2.1.2.10), encoded by WP_066914440.1.
- 5-Formyltetrahydrofolate + ATP → ADP + Phosphate + 5-10-Methenyltetrahydrofolate in the cytosol. 5-Formyltetrahydrofolate cyclo-ligase (ADP-forming) (EC 6.3.3.2), encoded by WP_066916331.1.
- ATP + Formate + Tetrahydrofolate → ADP + Phosphate + 10-Formyltetrahydrofolate in the cytosol. Formate:tetrahydrofolate ligase (ADP-forming) (EC 6.3.4.3), encoded by WP_066914297.1.
- NADP + Tetrahydrofolate ⇌ NADPH + H+ + Dihydrofolate in the cytosol. 5,6,7,8-Tetrahydrofolate:NADP+ oxidoreductase (EC 1.5.1.3), encoded by WP_066914319.1.
- Dihydrofolate + NADP ⇌ Folate + NADPH + H+ in the cytosol. Dihydrofolate:NADP+ oxidoreductase (EC 1.5.1.3), encoded by WP_066914319.1.